A KEGG organism pathway
Organism: Mycobacterium avium subsp. avium (Prokaryotes > Bacteria > Actinomycetota > Mycobacterium)
The steps and any description are KEGG's general ones. This genome's genes are matched to them by orthology.
Only part of this genome's gene assignments is listed here. (part 1 of 7)

Reaction sequence 1 (genes listed for only part of it)
(1) Palmitoyl-CoA <=> trans-Hexadec-2-enoyl-CoA. Palmitoyl-CoA + FAD <=> trans-Hexadec-2-enoyl-CoA + FADH2 (R01279, EC 1.3.8.7, 1.3.8.8). Catalysed by acyl-CoA dehydrogenase: MAA44156_00666, bbsG_3 (MAA44156_00761), bbsG_6 (MAA44156_04546); long-chain-acyl-CoA dehydrogenase: mmgC_5 (MAA44156_01940), mmgC_24 (MAA44156_04210).
(2) trans-Hexadec-2-enoyl-CoA <=> (S)-3-Hydroxyhexadecanoyl-CoA. (S)-3-Hydroxyhexadecanoyl-CoA <=> trans-Hexadec-2-enoyl-CoA + H2O (R04738, EC 4.2.1.17). Catalysed by enoyl-CoA hydratase: echA8_3 (MAA44156_01150), MAA44156_02627, echA8_13 (MAA44156_03068); 3-hydroxyacyl-CoA dehydrogenase / enoyl-CoA hydratase / 3-hydroxybutyryl-CoA epimerase: fadJ_1 (MAA44156_01708), fadJ_2 (MAA44156_03291).
(3) (S)-3-Hydroxyhexadecanoyl-CoA <=> 3-Oxopalmitoyl-CoA. (S)-3-Hydroxyhexadecanoyl-CoA + NAD+ <=> 3-Oxopalmitoyl-CoA + NADH + H+ (R04737, EC 1.1.1.35). Catalysed by 3-hydroxyacyl-CoA dehydrogenase / enoyl-CoA hydratase / 3-hydroxybutyryl-CoA epimerase: fadJ_1, fadJ_2.
(4) 3-Oxopalmitoyl-CoA <=> Tetradecanoyl-CoA + Acetyl-CoA. Tetradecanoyl-CoA + Acetyl-CoA <=> CoA + 3-Oxopalmitoyl-CoA (R03991, EC 2.3.1.16). Catalysed by acetyl-CoA acyltransferase: pcaF_1 (MAA44156_00523), fadA_1 (MAA44156_00534), pcaF_2 (MAA44156_02000), fadA_4 (MAA44156_02990), paaJ (MAA44156_03362), fadA_7 (MAA44156_03631).
(5) Tetradecanoyl-CoA <=> trans-Tetradec-2-enoyl-CoA. Tetradecanoyl-CoA + FAD <=> trans-Tetradec-2-enoyl-CoA + FADH2 (R03990, EC 1.3.8.7, 1.3.8.8). Catalysed by acyl-CoA dehydrogenase: MAA44156_00666, bbsG_3, bbsG_6; long-chain-acyl-CoA dehydrogenase: mmgC_5, mmgC_24.
(6) trans-Tetradec-2-enoyl-CoA <=> (S)-3-Hydroxytetradecanoyl-CoA. (S)-3-Hydroxytetradecanoyl-CoA <=> trans-Tetradec-2-enoyl-CoA + H2O (R04740, EC 4.2.1.17). Catalysed by enoyl-CoA hydratase: echA8_3, MAA44156_02627, echA8_13; 3-hydroxyacyl-CoA dehydrogenase / enoyl-CoA hydratase / 3-hydroxybutyryl-CoA epimerase: fadJ_1, fadJ_2.
(7) (S)-3-Hydroxytetradecanoyl-CoA <=> 3-Oxotetradecanoyl-CoA. (S)-3-Hydroxytetradecanoyl-CoA + NAD+ <=> 3-Oxotetradecanoyl-CoA + NADH (R04739, EC 1.1.1.35). Catalysed by 3-hydroxyacyl-CoA dehydrogenase / enoyl-CoA hydratase / 3-hydroxybutyryl-CoA epimerase: fadJ_1, fadJ_2.
(8) 3-Oxotetradecanoyl-CoA <=> Lauroyl-CoA + Acetyl-CoA. Lauroyl-CoA + Acetyl-CoA <=> CoA + 3-Oxotetradecanoyl-CoA (R03858, EC 2.3.1.16). Catalysed by acetyl-CoA acyltransferase: pcaF_1, fadA_1, pcaF_2, fadA_4, paaJ, fadA_7.
(9) Lauroyl-CoA <=> 2-trans-Dodecenoyl-CoA. Lauroyl-CoA + FAD <=> 2-trans-Dodecenoyl-CoA + FADH2 (R03857, EC 1.3.8.7, 1.3.8.8). Catalysed by acyl-CoA dehydrogenase: MAA44156_00666, bbsG_3, bbsG_6; long-chain-acyl-CoA dehydrogenase: mmgC_5, mmgC_24.
(10) 2-trans-Dodecenoyl-CoA <=> (S)-3-Hydroxydodecanoyl-CoA. (S)-3-Hydroxydodecanoyl-CoA <=> 2-trans-Dodecenoyl-CoA + H2O (R04170, EC 4.2.1.17). Catalysed by enoyl-CoA hydratase: echA8_3, MAA44156_02627, echA8_13; 3-hydroxyacyl-CoA dehydrogenase / enoyl-CoA hydratase / 3-hydroxybutyryl-CoA epimerase: fadJ_1, fadJ_2.
(11) (S)-3-Hydroxydodecanoyl-CoA <=> 3-Oxododecanoyl-CoA. (S)-3-Hydroxydodecanoyl-CoA + NAD+ <=> 3-Oxododecanoyl-CoA + NADH + H+ (R04741, EC 1.1.1.35). Catalysed by 3-hydroxyacyl-CoA dehydrogenase / enoyl-CoA hydratase / 3-hydroxybutyryl-CoA epimerase: fadJ_1, fadJ_2.
(12) 3-Oxododecanoyl-CoA <=> Decanoyl-CoA + Acetyl-CoA. Decanoyl-CoA + Acetyl-CoA <=> CoA + 3-Oxododecanoyl-CoA (R04742, EC 2.3.1.16). Catalysed by acetyl-CoA acyltransferase: pcaF_1, fadA_1, pcaF_2, fadA_4, paaJ, fadA_7.
(13) Decanoyl-CoA <=> trans-Dec-2-enoyl-CoA. Decanoyl-CoA + FAD <=> trans-Dec-2-enoyl-CoA + FADH2 (R04754, EC 1.3.8.7, 1.3.8.8). Catalysed by acyl-CoA dehydrogenase: MAA44156_00666, bbsG_3, bbsG_6; long-chain-acyl-CoA dehydrogenase: mmgC_5, mmgC_24.
(14) trans-Dec-2-enoyl-CoA <=> (S)-Hydroxydecanoyl-CoA. (S)-Hydroxydecanoyl-CoA <=> trans-Dec-2-enoyl-CoA + H2O (R04744, EC 4.2.1.17). Catalysed by enoyl-CoA hydratase: echA8_3, MAA44156_02627, echA8_13; 3-hydroxyacyl-CoA dehydrogenase / enoyl-CoA hydratase / 3-hydroxybutyryl-CoA epimerase: fadJ_1, fadJ_2.
(15) (S)-Hydroxydecanoyl-CoA <=> 3-Oxodecanoyl-CoA. Reaction R04743.
(16) 3-Oxodecanoyl-CoA <=> Octanoyl-CoA + Acetyl-CoA. Octanoyl-CoA + Acetyl-CoA <=> CoA + 3-Oxodecanoyl-CoA (R03778, EC 2.3.1.16). Catalysed by acetyl-CoA acyltransferase: pcaF_1, fadA_1, pcaF_2, fadA_4, paaJ, fadA_7.
(17) Octanoyl-CoA <=> trans-Oct-2-enoyl-CoA. Octanoyl-CoA + FAD <=> trans-Oct-2-enoyl-CoA + FADH2 (R03777, EC 1.3.8.7, 1.3.8.8). Catalysed by acyl-CoA dehydrogenase: MAA44156_00666, bbsG_3, bbsG_6; long-chain-acyl-CoA dehydrogenase: mmgC_5, mmgC_24.
(18) trans-Oct-2-enoyl-CoA <=> (S)-3-Hydroxyoctanoyl-CoA. (S)-3-Hydroxyoctanoyl-CoA <=> trans-Oct-2-enoyl-CoA + H2O (R04746, EC 4.2.1.17). Catalysed by enoyl-CoA hydratase: echA8_3, MAA44156_02627, echA8_13; 3-hydroxyacyl-CoA dehydrogenase / enoyl-CoA hydratase / 3-hydroxybutyryl-CoA epimerase: fadJ_1, fadJ_2.
(19) (S)-3-Hydroxyoctanoyl-CoA <=> 3-Oxooctanoyl-CoA. (S)-3-Hydroxyoctanoyl-CoA + NAD+ <=> 3-Oxooctanoyl-CoA + NADH + H+ (R04745, EC 1.1.1.35). Catalysed by 3-hydroxyacyl-CoA dehydrogenase / enoyl-CoA hydratase / 3-hydroxybutyryl-CoA epimerase: fadJ_1, fadJ_2.
(20) 3-Oxooctanoyl-CoA <=> Hexanoyl-CoA + Acetyl-CoA. Hexanoyl-CoA + Acetyl-CoA <=> CoA + 3-Oxooctanoyl-CoA (R04747, EC 2.3.1.16). Catalysed by acetyl-CoA acyltransferase: pcaF_1, fadA_1, pcaF_2, fadA_4, paaJ, fadA_7.
(21) Hexanoyl-CoA <=> trans-Hex-2-enoyl-CoA. Hexanoyl-CoA + FAD <=> trans-Hex-2-enoyl-CoA + FADH2 (R04751, EC 1.3.8.7, 1.3.8.8). Catalysed by acyl-CoA dehydrogenase: MAA44156_00666, bbsG_3, bbsG_6; long-chain-acyl-CoA dehydrogenase: mmgC_5, mmgC_24.
(22) trans-Hex-2-enoyl-CoA <=> (S)-Hydroxyhexanoyl-CoA. (S)-Hydroxyhexanoyl-CoA <=> trans-Hex-2-enoyl-CoA + H2O (R04749, EC 4.2.1.17). Catalysed by enoyl-CoA hydratase: echA8_3, MAA44156_02627, echA8_13; 3-hydroxyacyl-CoA dehydrogenase / enoyl-CoA hydratase / 3-hydroxybutyryl-CoA epimerase: fadJ_1, fadJ_2.
(23) (S)-Hydroxyhexanoyl-CoA <=> 3-Oxohexanoyl-CoA. (S)-Hydroxyhexanoyl-CoA + NAD+ <=> 3-Oxohexanoyl-CoA + NADH + H+ (R04748, EC 1.1.1.35). Catalysed by 3-hydroxyacyl-CoA dehydrogenase / enoyl-CoA hydratase / 3-hydroxybutyryl-CoA epimerase: fadJ_1, fadJ_2.
(24) 3-Oxohexanoyl-CoA <=> Butanoyl-CoA + Acetyl-CoA. Acetyl-CoA + Butanoyl-CoA <=> CoA + 3-Oxohexanoyl-CoA (R01177, EC 2.3.1.16, 2.3.1.9). Catalysed by acetyl-CoA C-acetyltransferase: MAA44156_00555, MAA44156_01561, fadA_3 (MAA44156_02284), MAA44156_02772, thlA_2 (MAA44156_03401); acetyl-CoA acyltransferase: pcaF_1, fadA_1, pcaF_2, fadA_4, paaJ, fadA_7.
(25) Butanoyl-CoA <=> Crotonoyl-CoA. Butanoyl-CoA + FAD <=> FADH2 + Crotonoyl-CoA (R01175, EC 1.3.8.7). Catalysed by acyl-CoA dehydrogenase: MAA44156_00666, bbsG_3, bbsG_6.
(26) Crotonoyl-CoA <=> (S)-3-Hydroxybutanoyl-CoA. (S)-3-Hydroxybutanoyl-CoA <=> Crotonoyl-CoA + H2O (R03026, EC 4.2.1.17). Catalysed by enoyl-CoA hydratase: echA8_3, MAA44156_02627, echA8_13; 3-hydroxyacyl-CoA dehydrogenase / enoyl-CoA hydratase / 3-hydroxybutyryl-CoA epimerase: fadJ_1, fadJ_2.
(27) (S)-3-Hydroxybutanoyl-CoA <=> Acetoacetyl-CoA. (S)-3-Hydroxybutanoyl-CoA + NAD+ <=> Acetoacetyl-CoA + NADH + H+ (R01975, EC 1.1.1.35). Catalysed by 3-hydroxyacyl-CoA dehydrogenase / enoyl-CoA hydratase / 3-hydroxybutyryl-CoA epimerase: fadJ_1, fadJ_2.
(28) Acetoacetyl-CoA <=> Acetyl-CoA. 2 Acetyl-CoA <=> CoA + Acetoacetyl-CoA (R00238, EC 2.3.1.16, 2.3.1.9). Catalysed by acetyl-CoA C-acetyltransferase: MAA44156_00555, MAA44156_01561, fadA_3, MAA44156_02772, thlA_2; acetyl-CoA acyltransferase: pcaF_1, fadA_1, pcaF_2, fadA_4, paaJ, fadA_7.

Reaction sequence 2 (genes listed for only part of it)
(1) Acetyl-[acyl-carrier protein] + Malonyl-[acyl-carrier protein] <=> Acetoacetyl-[acp]. Reaction R04355.
(2) Acetoacetyl-[acp] <=> (3R)-3-Hydroxybutanoyl-[acyl-carrier protein]. (3R)-3-Hydroxybutanoyl-[acyl-carrier protein] + NADP+ <=> Acetoacetyl-[acp] + NADPH + H+ (R04533, EC 1.1.1.100). Catalysed by 3-oxoacyl-[acyl-carrier protein] reductase: fabG_6 (MAA44156_01417), butA_2 (MAA44156_02457), fabG_12 (MAA44156_02458), kduD_3 (MAA44156_02482), butA_3 (MAA44156_02484), fabG_13 (MAA44156_02500), fabG_15 (MAA44156_02723), fabG_16 (MAA44156_02743), fabG_22 (MAA44156_03377), fabG_23 (MAA44156_03620), fabG_25 (MAA44156_04354), fabG_28 (MAA44156_04608).
(3) (3R)-3-Hydroxybutanoyl-[acyl-carrier protein] <=> But-2-enoyl-[acyl-carrier protein]. Reaction R04428.
(4) But-2-enoyl-[acyl-carrier protein] <=> Butyryl-[acp]. Butyryl-[acp] + NAD+ <=> But-2-enoyl-[acyl-carrier protein] + NADH + H+ (R04429, EC 1.3.1.9). Catalysed by enoyl-[acyl-carrier protein] reductase II: MAA44156_01640.
(5) Butyryl-[acp] + Malonyl-[acyl-carrier protein] <=> 3-Oxohexanoyl-[acp]. Reaction R04952.
(6) 3-Oxohexanoyl-[acp] <=> (3R)-3-Hydroxyhexanoyl-[acyl-carrier protein]. (3R)-3-Hydroxyhexanoyl-[acyl-carrier protein] + NADP+ <=> 3-Oxohexanoyl-[acp] + NADPH + H+ (R04953, EC 1.1.1.100). Catalysed by 3-oxoacyl-[acyl-carrier protein] reductase: fabG_6, butA_2, fabG_12, kduD_3, butA_3, fabG_13, fabG_15, fabG_16, fabG_22, fabG_23, fabG_25, fabG_28.
(7) (3R)-3-Hydroxyhexanoyl-[acyl-carrier protein] <=> trans-Hex-2-enoyl-[acp]. Reaction R04954.
(8) trans-Hex-2-enoyl-[acp] <=> Hexanoyl-[acp]. Hexanoyl-[acp] + NAD+ <=> trans-Hex-2-enoyl-[acp] + NADH + H+ (R04955, EC 1.3.1.9). Catalysed by enoyl-[acyl-carrier protein] reductase II: MAA44156_01640.
(9) Hexanoyl-[acp] + Malonyl-[acyl-carrier protein] <=> 3-Oxooctanoyl-[acp]. Reaction R04957.
(10) 3-Oxooctanoyl-[acp] <=> (3R)-3-Hydroxyoctanoyl-[acyl-carrier protein]. (3R)-3-Hydroxyoctanoyl-[acyl-carrier protein] + NADP+ <=> 3-Oxooctanoyl-[acp] + NADPH + H+ (R04536, EC 1.1.1.100). Catalysed by 3-oxoacyl-[acyl-carrier protein] reductase: fabG_6, butA_2, fabG_12, kduD_3, butA_3, fabG_13, fabG_15, fabG_16, fabG_22, fabG_23, fabG_25, fabG_28.
(11) (3R)-3-Hydroxyoctanoyl-[acyl-carrier protein] <=> trans-Oct-2-enoyl-[acp]. Reaction R04537.
(12) trans-Oct-2-enoyl-[acp] <=> Octanoyl-[acp]. Octanoyl-[acp] + NAD+ <=> trans-Oct-2-enoyl-[acp] + NADH + H+ (R04958, EC 1.3.1.9). Catalysed by enoyl-[acyl-carrier protein] reductase II: MAA44156_01640.
(13) Octanoyl-[acp] + Malonyl-[acyl-carrier protein] <=> 3-Oxodecanoyl-[acp]. Reaction R04960.
(14) 3-Oxodecanoyl-[acp] <=> (3R)-3-Hydroxydecanoyl-[acyl-carrier protein]. (3R)-3-Hydroxydecanoyl-[acyl-carrier protein] + NADP+ <=> 3-Oxodecanoyl-[acp] + NADPH (R04534, EC 1.1.1.100). Catalysed by 3-oxoacyl-[acyl-carrier protein] reductase: fabG_6, butA_2, fabG_12, kduD_3, butA_3, fabG_13, fabG_15, fabG_16, fabG_22, fabG_23, fabG_25, fabG_28.
(15) (3R)-3-Hydroxydecanoyl-[acyl-carrier protein] <=> trans-Dec-2-enoyl-[acp]. Reaction R04535.
(16) trans-Dec-2-enoyl-[acp] <=> Decanoyl-[acp]. Decanoyl-[acp] + NAD+ <=> trans-Dec-2-enoyl-[acp] + NADH + H+ (R04961, EC 1.3.1.9). Catalysed by enoyl-[acyl-carrier protein] reductase II: MAA44156_01640.
(17) Decanoyl-[acp] + Malonyl-[acyl-carrier protein] <=> 3-Oxododecanoyl-[acp]. Reaction R04963.
(18) 3-Oxododecanoyl-[acp] <=> (3R)-3-Hydroxydodecanoyl-[acyl-carrier protein]. (3R)-3-Hydroxydodecanoyl-[acyl-carrier protein] + NADP+ <=> 3-Oxododecanoyl-[acp] + NADPH + H+ (R04964, EC 1.1.1.100). Catalysed by 3-oxoacyl-[acyl-carrier protein] reductase: fabG_6, butA_2, fabG_12, kduD_3, butA_3, fabG_13, fabG_15, fabG_16, fabG_22, fabG_23, fabG_25, fabG_28.
(19) (3R)-3-Hydroxydodecanoyl-[acyl-carrier protein] <=> trans-Dodec-2-enoyl-[acp]. Reaction R04965.
(20) trans-Dodec-2-enoyl-[acp] <=> Dodecanoyl-[acyl-carrier protein]. Dodecanoyl-[acyl-carrier protein] + NAD+ <=> trans-Dodec-2-enoyl-[acp] + NADH + H+ (R04724, EC 1.3.1.9). Catalysed by enoyl-[acyl-carrier protein] reductase II: MAA44156_01640.
(21) Dodecanoyl-[acyl-carrier protein] + Malonyl-[acyl-carrier protein] <=> 3-Oxotetradecanoyl-[acp]. Reaction R04726.
(22) 3-Oxotetradecanoyl-[acp] <=> (3R)-3-Hydroxytetradecanoyl-[acyl-carrier protein]. (3R)-3-Hydroxytetradecanoyl-[acyl-carrier protein] + NADP+ <=> 3-Oxotetradecanoyl-[acp] + NADPH + H+ (R04566, EC 1.1.1.100). Catalysed by 3-oxoacyl-[acyl-carrier protein] reductase: fabG_6, butA_2, fabG_12, kduD_3, butA_3, fabG_13, fabG_15, fabG_16, fabG_22, fabG_23, fabG_25, fabG_28.
(23) (3R)-3-Hydroxytetradecanoyl-[acyl-carrier protein] <=> trans-Tetradec-2-enoyl-[acp]. Reaction R04568.
(24) trans-Tetradec-2-enoyl-[acp] <=> Tetradecanoyl-[acp]. Tetradecanoyl-[acp] + NAD+ <=> trans-Tetradec-2-enoyl-[acp] + NADH + H+ (R04966, EC 1.3.1.9). Catalysed by enoyl-[acyl-carrier protein] reductase II: MAA44156_01640.
(25) Tetradecanoyl-[acp] + Malonyl-[acyl-carrier protein] <=> 3-Oxohexadecanoyl-[acp]. Reaction R04968.
(26) 3-Oxohexadecanoyl-[acp] <=> (3R)-3-Hydroxypalmitoyl-[acyl-carrier protein]. (3R)-3-Hydroxypalmitoyl-[acyl-carrier protein] + NADP+ <=> 3-Oxohexadecanoyl-[acp] + NADPH + H+ (R04543, EC 1.1.1.100). Catalysed by 3-oxoacyl-[acyl-carrier protein] reductase: fabG_6, butA_2, fabG_12, kduD_3, butA_3, fabG_13, fabG_15, fabG_16, fabG_22, fabG_23, fabG_25, fabG_28.
(27) (3R)-3-Hydroxypalmitoyl-[acyl-carrier protein] <=> trans-Hexadec-2-enoyl-[acp]. Reaction R04544.
(28) trans-Hexadec-2-enoyl-[acp] <=> Hexadecanoyl-[acp]. Hexadecanoyl-[acp] + NAD+ <=> trans-Hexadec-2-enoyl-[acp] + NADH + H+ (R04969, EC 1.3.1.9). Catalysed by enoyl-[acyl-carrier protein] reductase II: MAA44156_01640.

Reaction sequence 3
(1) beta-D-Glucose 6-phosphate <=> D-Glucono-1,5-lactone 6-phosphate. beta-D-Glucose 6-phosphate + NADP+ <=> D-Glucono-1,5-lactone 6-phosphate + NADPH + H+ (R02736, EC 1.1.1.363, 1.1.1.49). Catalysed by glucose-6-phosphate 1-dehydrogenase: zwf_1 (MAA44156_01129), zwf_2 (MAA44156_01678), zwf_3 (MAA44156_03015). Alternatively: beta-D-Glucose 6-phosphate + NAD+ <=> D-Glucono-1,5-lactone 6-phosphate + NADH + H+ (R10907, EC 1.1.1.363). Catalysed by glucose-6-phosphate 1-dehydrogenase: zwf_1, zwf_2, zwf_3.
(2) D-Glucono-1,5-lactone 6-phosphate <=> 6-Phospho-D-gluconate. D-Glucono-1,5-lactone 6-phosphate + H2O <=> 6-Phospho-D-gluconate (R02035, EC 3.1.1.31). Catalysed by 6-phosphogluconolactonase: pgl (MAA44156_01127).
(3) 6-Phospho-D-gluconate <=> D-Ribulose 5-phosphate. 6-Phospho-D-gluconate + NADP+ <=> D-Ribulose 5-phosphate + CO2 + NADPH + H+ (R01528, EC 1.1.1.44). Catalysed by 6-phosphogluconate dehydrogenase: gndA_1 (MAA44156_01541), gndA_2 (MAA44156_03014). Alternatively: 6-Phospho-D-gluconate + NAD+ <=> D-Ribulose 5-phosphate + CO2 + NADH + H+ (R10221, EC 1.1.1.343). Catalysed by 6-phosphogluconate dehydrogenase: gndA_1, gndA_2.
(4) D-Ribulose 5-phosphate <=> D-Xylulose 5-phosphate (R01529, EC 5.1.3.1). Catalysed by ribulose-phosphate 3-epimerase: rpe (MAA44156_01090).
(5) From the product of step 3: D-Ribulose 5-phosphate <=> D-Ribose 5-phosphate. D-Ribose 5-phosphate <=> D-Ribulose 5-phosphate (R01056, EC 5.3.1.6). Catalysed by ribose 5-phosphate isomerase B: rpiB (MAA44156_02604).
(6) D-Ribose 5-phosphate + D-Xylulose 5-phosphate <=> Sedoheptulose 7-phosphate + D-Glyceraldehyde 3-phosphate. Sedoheptulose 7-phosphate + D-Glyceraldehyde 3-phosphate <=> D-Ribose 5-phosphate + D-Xylulose 5-phosphate (R01641, EC 2.2.1.1). Catalysed by transketolase: tkt (MAA44156_01131).
(7) Sedoheptulose 7-phosphate + D-Glyceraldehyde 3-phosphate <=> D-Erythrose 4-phosphate + D-Fructose 6-phosphate (R08575, EC 2.2.1.2). Catalysed by transaldolase: tal (MAA44156_01130).
(8) D-Erythrose 4-phosphate + D-Xylulose 5-phosphate <=> D-Fructose 6-phosphate + D-Glyceraldehyde 3-phosphate. D-Fructose 6-phosphate + D-Glyceraldehyde 3-phosphate <=> D-Erythrose 4-phosphate + D-Xylulose 5-phosphate (R01067, EC 2.2.1.1). Catalysed by transketolase: tkt.
(9) D-Fructose 6-phosphate <=> alpha-D-Glucose 6-phosphate. alpha-D-Glucose 6-phosphate <=> D-Fructose 6-phosphate (R13199, EC 5.3.1.9). Catalysed by glucose-6-phosphate isomerase: pgi (MAA44156_03205).
(10) alpha-D-Glucose 6-phosphate <=> beta-D-Glucose 6-phosphate (R02739, EC 5.3.1.9). Catalysed by glucose-6-phosphate isomerase: pgi.

Reaction sequence 4 (genes listed for only part of it)
(1) Acetyl-CoA <=> Malonyl-CoA. ATP + Acetyl-CoA + HCO3- <=> ADP + Orthophosphate + Malonyl-CoA (R00742, EC 6.4.1.2). Catalysed by acetyl-CoA/propionyl-CoA/long-chain acyl-CoA carboxylase, biotin carboxylase, biotin carboxyl carrier protein: accA1_3 (MAA44156_03701); acetyl-CoA/propionyl-CoA carboxylase carboxyl transferase subunit: accD5_2 (MAA44156_02224).
(2) Malonyl-CoA + Acyl-carrier protein <=> Malonyl-[acyl-carrier protein]. Reaction R01626.
(3) Long-chain acyl-CoA + Malonyl-[acyl-carrier protein] => Long-chain 3-oxoacyl-[acyl-carrier protein]. Long-chain acyl-CoA + Malonyl-[acyl-carrier protein] <=> Long-chain 3-oxoacyl-[acyl-carrier protein] + CoA + CO2 (R13257, EC 2.3.1.301). Catalysed by mycobacterial beta-ketoacyl-[acyl-carrier protein] synthase III: fabH_2 (MAA44156_04053).
(4) From the product of step 2: Long-chain acyl-[acyl-carrier protein] + Malonyl-[acyl-carrier protein] => Long-chain 3-oxoacyl-[acyl-carrier protein]. Long-chain acyl-[acyl-carrier protein] + Malonyl-[acyl-carrier protein] <=> Long-chain 3-oxoacyl-[acyl-carrier protein] + CO2 + Acyl-carrier protein (R13258, EC 2.3.1.293). Catalysed by meromycolic acid 3-oxoacyl-[acyl-carrier protein] synthase I: kasA (MAA44156_02222).
(5) Long-chain 3-oxoacyl-[acyl-carrier protein] => Long-chain (3R)-3-hydroxyacyl-[acyl-carrier protein]. Long-chain (3R)-3-hydroxyacyl-[acyl-carrier protein] + NADP+ <=> Long-chain 3-oxoacyl-[acyl-carrier protein] + NADPH + H+ (R13259, EC 1.1.1.-). Catalysed by meromycolic acid 3-oxoacyl-[acyl-carrier protein] reductase: fabG1 (MAA44156_01162).
(6) Long-chain (3R)-3-hydroxyacyl-[acyl-carrier protein] => Long-chain trans-2-enoyl-[acyl-carrier protein]. Reaction R13260.
(7) Long-chain trans-2-enoyl-[acyl-carrier protein] => Long-chain acyl-[acyl-carrier protein]. Long-chain acyl-[acyl-carrier protein] + NAD+ <=> Long-chain trans-2-enoyl-[acyl-carrier protein] + NADH + H+ (R13261, EC 1.3.1.118). Catalysed by meromycolic acid enoyl-[acyl-carrier protein] reductase: inhA_2 (MAA44156_01163).
(8) From the product of step 2: Very-long-chain acyl-[acyl-carrier protein] + Malonyl-[acyl-carrier protein] => Very-long-chain 3-oxoacyl-[acyl-carrier protein]. Very-long-chain acyl-[acyl-carrier protein] + Malonyl-[acyl-carrier protein] <=> Very-long-chain 3-oxoacyl-[acyl-carrier protein] + CO2 + Acyl-carrier protein (R13262, EC 2.3.1.293). Catalysed by meromycolic acid 3-oxoacyl-[acyl-carrier protein] synthase I: kasA.
(9) Very-long-chain 3-oxoacyl-[acyl-carrier protein] => Very-long-chain (3R)-3-hydroxyacyl-[acyl-carrier protein]. Very-long-chain (3R)-3-hydroxyacyl-[acyl-carrier protein] + NADP+ <=> Very-long-chain 3-oxoacyl-[acyl-carrier protein] + NADPH + H+ (R13263, EC 1.1.1.-). Catalysed by meromycolic acid 3-oxoacyl-[acyl-carrier protein] reductase: fabG1.
(10) Very-long-chain (3R)-3-hydroxyacyl-[acyl-carrier protein] => Very-long-chain trans-2-enoyl-[acyl-carrier protein]. Reaction R13264.
(11) Very-long-chain trans-2-enoyl-[acyl-carrier protein] => Very-long-chain acyl-[acyl-carrier protein]. Very-long-chain acyl-[acyl-carrier protein] + NAD+ <=> Very-long-chain trans-2-enoyl-[acyl-carrier protein] + NADH + H+ (R13265, EC 1.3.1.118). Catalysed by meromycolic acid enoyl-[acyl-carrier protein] reductase: inhA_2.
(12) From the product of step 2: Ultra-long-chain mono-unsaturated acyl-[acyl-carrier protein] + Malonyl-[acyl-carrier protein] <=> Ultra-long-chain mono-unsaturated 3-oxo-fatty acyl-[acyl-carrier protein]. Ultra-long-chain mono-unsaturated acyl-[acyl-carrier protein] + Malonyl-[acyl-carrier protein] <=> Ultra-long-chain mono-unsaturated 3-oxo-fatty acyl-[acyl-carrier protein] + CO2 + Acyl-carrier protein (R13266, EC 2.3.1.293). Catalysed by meromycolic acid 3-oxoacyl-[acyl-carrier protein] synthase I: kasA.
(13) Ultra-long-chain mono-unsaturated 3-oxo-fatty acyl-[acyl-carrier protein] <=> Ultra-long-chain mono-unsaturated (3R)-3-hydroxyacyl-[acyl-carrier protein]. Ultra-long-chain mono-unsaturated (3R)-3-hydroxyacyl-[acyl-carrier protein] + NADP+ <=> Ultra-long-chain mono-unsaturated 3-oxo-fatty acyl-[acyl-carrier protein] + NADPH + H+ (R13267, EC 1.1.1.-). Catalysed by meromycolic acid 3-oxoacyl-[acyl-carrier protein] reductase: fabG1.
(14) Ultra-long-chain mono-unsaturated (3R)-3-hydroxyacyl-[acyl-carrier protein] <=> Ultra-long-chain mono-unsaturated trans-2-enoyl-[acyl-carrier protein]. Reaction R13268.
(15) Ultra-long-chain mono-unsaturated trans-2-enoyl-[acyl-carrier protein] <=> Ultra-long-chain mono-unsaturated acyl-[acyl-carrier protein]. Ultra-long-chain mono-unsaturated acyl-[acyl-carrier protein] + NAD+ <=> Ultra-long-chain mono-unsaturated trans-2-enoyl-[acyl-carrier protein] + NADH + H+ (R13269, EC 1.3.1.118). Catalysed by meromycolic acid enoyl-[acyl-carrier protein] reductase: inhA_2.
(16) From the product of step 2: Ultra-long-chain di-unsaturated acyl-[acyl-carrier protein] + Malonyl-[acyl-carrier protein] <=> Ultra-long-chain di-unsaturated 3-oxo-fatty acyl-[acyl-carrier protein]. Ultra-long-chain di-unsaturated acyl-[acyl-carrier protein] + Malonyl-[acyl-carrier protein] <=> Ultra-long-chain di-unsaturated 3-oxo-fatty acyl-[acyl-carrier protein] + CO2 + Acyl-carrier protein (R13270, EC 2.3.1.294). Catalysed by meromycolic acid 3-oxoacyl-[acyl-carrier protein] synthase II: kasB_1 (MAA44156_02223), kasB_2 (MAA44156_03789).
(17) Ultra-long-chain di-unsaturated 3-oxo-fatty acyl-[acyl-carrier protein] <=> Ultra-long-chain di-unsaturated (3R)-3-hydroxyacyl-[acyl-carrier protein]. Ultra-long-chain di-unsaturated (3R)-3-hydroxyacyl-[acyl-carrier protein] + NADP+ <=> Ultra-long-chain di-unsaturated 3-oxo-fatty acyl-[acyl-carrier protein] + NADPH + H+ (R13271, EC 1.1.1.-). Catalysed by meromycolic acid 3-oxoacyl-[acyl-carrier protein] reductase: fabG1.
(18) Ultra-long-chain di-unsaturated (3R)-3-hydroxyacyl-[acyl-carrier protein] <=> Ultra-long-chain di-unsaturated trans-2-enoyl-[acyl-carrier protein]. Reaction R13272.
(19) Ultra-long-chain di-unsaturated trans-2-enoyl-[acyl-carrier protein] <=> Ultra-long-chain di-unsaturated acyl-[acyl-carrier protein]. Ultra-long-chain di-unsaturated acyl-[acyl-carrier protein] + NAD+ <=> Ultra-long-chain di-unsaturated trans-2-enoyl-[acyl-carrier protein] + NADH + H+ (R13273, EC 1.3.1.118). Catalysed by meromycolic acid enoyl-[acyl-carrier protein] reductase: inhA_2.

Reaction sequence 5
(1) Pyruvate <=> (S)-2-Acetolactate. (S)-2-Acetolactate + CO2 <=> 2 Pyruvate (R00226, EC 2.2.1.6). Catalysed by acetolactate synthase I/III small subunit: ilvH (MAA44156_00850).
(2) (S)-2-Acetolactate <=> 3-Hydroxy-3-methyl-2-oxobutanoic acid (R05071, EC 1.1.1.86). Catalysed by ketol-acid reductoisomerase: ilvC (MAA44156_00851).
(3) 3-Hydroxy-3-methyl-2-oxobutanoic acid => (R)-2,3-Dihydroxy-3-methylbutanoate. (R)-2,3-Dihydroxy-3-methylbutanoate + NADP+ <=> 3-Hydroxy-3-methyl-2-oxobutanoic acid + NADPH + H+ (R04440, EC 1.1.1.86). Catalysed by ketol-acid reductoisomerase: ilvC.
* Alternative to steps 2-3: (S)-2-Acetolactate => (R)-2,3-Dihydroxy-3-methylbutanoate. (R)-2,3-Dihydroxy-3-methylbutanoate + NADP+ <=> (S)-2-Acetolactate + NADPH + H+ (R04439, EC 1.1.1.86). Catalysed by ketol-acid reductoisomerase: ilvC.
(4) (R)-2,3-Dihydroxy-3-methylbutanoate <=> 3-Methyl-2-oxobutanoic acid. (R)-2,3-Dihydroxy-3-methylbutanoate <=> 3-Methyl-2-oxobutanoic acid + H2O (R04441, EC 4.2.1.9). Catalysed by dihydroxy-acid dehydratase: ilvD (MAA44156_04427).
(5) 3-Methyl-2-oxobutanoic acid <=> L-Valine. L-Valine + 2-Oxoglutarate <=> 3-Methyl-2-oxobutanoic acid + L-Glutamate (R01214, EC 2.6.1.42). Catalysed by branched-chain amino acid aminotransferase: ilvE (MAA44156_02173).
(6) New starting compound: 2-Oxobutanoate <=> (S)-2-Aceto-2-hydroxybutanoate. Pyruvate + 2-Oxobutanoate <=> (S)-2-Aceto-2-hydroxybutanoate + CO2 (R08648, EC 2.2.1.6). Catalysed by acetolactate synthase I/III small subunit: ilvH.
(7) (S)-2-Aceto-2-hydroxybutanoate <=> (R)-3-Hydroxy-3-methyl-2-oxopentanoate (R05069, EC 1.1.1.86). Catalysed by ketol-acid reductoisomerase: ilvC.
(8) (R)-3-Hydroxy-3-methyl-2-oxopentanoate => (R)-2,3-Dihydroxy-3-methylpentanoate. (R)-2,3-Dihydroxy-3-methylpentanoate + NADP+ <=> (R)-3-Hydroxy-3-methyl-2-oxopentanoate + NADPH + H+ (R05068, EC 1.1.1.86). Catalysed by ketol-acid reductoisomerase: ilvC.
(9) (R)-2,3-Dihydroxy-3-methylpentanoate <=> (S)-3-Methyl-2-oxopentanoic acid. (R)-2,3-Dihydroxy-3-methylpentanoate <=> (S)-3-Methyl-2-oxopentanoic acid + H2O (R05070, EC 4.2.1.9). Catalysed by dihydroxy-acid dehydratase: ilvD.
(10) (S)-3-Methyl-2-oxopentanoic acid <=> L-Isoleucine. L-Isoleucine + 2-Oxoglutarate <=> (S)-3-Methyl-2-oxopentanoic acid + L-Glutamate (R02199, EC 2.6.1.42). Catalysed by branched-chain amino acid aminotransferase: ilvE.

Reaction sequence 6
(1) 5-Phospho-alpha-D-ribose 1-diphosphate + L-Glutamine <=> 5-Phosphoribosylamine. 5-Phosphoribosylamine + Diphosphate + L-Glutamate <=> L-Glutamine + 5-Phospho-alpha-D-ribose 1-diphosphate + H2O (R01072, EC 2.4.2.14). Catalysed by amidophosphoribosyltransferase: purF (MAA44156_03481).
(2) 5-Phosphoribosylamine <=> 5'-Phosphoribosylglycinamide. ATP + 5-Phosphoribosylamine + Glycine <=> ADP + Orthophosphate + 5'-Phosphoribosylglycinamide (R04144, EC 6.3.4.13). Catalysed by phosphoribosylamine---glycine ligase: purD (MAA44156_00620).
(3) 5'-Phosphoribosylglycinamide <=> 5'-Phosphoribosyl-N-formylglycinamide. 10-Formyltetrahydrofolate + 5'-Phosphoribosylglycinamide <=> Tetrahydrofolate + 5'-Phosphoribosyl-N-formylglycinamide (R04325, EC 2.1.2.2). Catalysed by phosphoribosylglycinamide formyltransferase 1: purN (MAA44156_03194).
(4) 5'-Phosphoribosyl-N-formylglycinamide <=> 2-(Formamido)-N1-(5'-phosphoribosyl)acetamidine. ATP + 5'-Phosphoribosyl-N-formylglycinamide + L-Glutamine + H2O <=> ADP + Orthophosphate + 2-(Formamido)-N1-(5'-phosphoribosyl)acetamidine + L-Glutamate (R04463, EC 6.3.5.3). Catalysed by phosphoribosylformylglycinamidine synthase subunit PurQ / glutaminase: purQ (MAA44156_03494); phosphoribosylformylglycinamidine synthase subunit PurL: purL (MAA44156_03484).
(5) 2-(Formamido)-N1-(5'-phosphoribosyl)acetamidine <=> Aminoimidazole ribotide. ATP + 2-(Formamido)-N1-(5'-phosphoribosyl)acetamidine <=> ADP + Orthophosphate + Aminoimidazole ribotide (R04208, EC 6.3.3.1). Catalysed by phosphoribosylformylglycinamidine cyclo-ligase: purM (MAA44156_03480).
(6) Aminoimidazole ribotide <=> 5-Carboxyamino-1-(5-phospho-D-ribosyl)imidazole. ATP + Aminoimidazole ribotide + HCO3- <=> ADP + Orthophosphate + 5-Carboxyamino-1-(5-phospho-D-ribosyl)imidazole (R07404, EC 6.3.4.18). Catalysed by 5-(carboxyamino)imidazole ribonucleotide synthase: purK (MAA44156_03691).
(7) 5-Carboxyamino-1-(5-phospho-D-ribosyl)imidazole <=> 1-(5-Phospho-D-ribosyl)-5-amino-4-imidazolecarboxylate (R07405, EC 5.4.99.18). Catalysed by 5-(carboxyamino)imidazole ribonucleotide mutase: purE (MAA44156_03690).
(8) 1-(5-Phospho-D-ribosyl)-5-amino-4-imidazolecarboxylate <=> 1-(5'-Phosphoribosyl)-5-amino-4-(N-succinocarboxamide)-imidazole. ATP + 1-(5-Phospho-D-ribosyl)-5-amino-4-imidazolecarboxylate + L-Aspartate <=> ADP + Orthophosphate + 1-(5'-Phosphoribosyl)-5-amino-4-(N-succinocarboxamide)-imidazole (R04591, EC 6.3.2.6). Catalysed by phosphoribosylaminoimidazole-succinocarboxamide synthase: purC (MAA44156_03505).
(9) 1-(5'-Phosphoribosyl)-5-amino-4-(N-succinocarboxamide)-imidazole <=> 1-(5'-Phosphoribosyl)-5-amino-4-imidazolecarboxamide. 1-(5'-Phosphoribosyl)-5-amino-4-(N-succinocarboxamide)-imidazole <=> Fumarate + 1-(5'-Phosphoribosyl)-5-amino-4-imidazolecarboxamide (R04559, EC 4.3.2.2). Catalysed by adenylosuccinate lyase: purB_2 (MAA44156_03508).
(10) 1-(5'-Phosphoribosyl)-5-amino-4-imidazolecarboxamide <=> 1-(5'-Phosphoribosyl)-5-formamido-4-imidazolecarboxamide. 10-Formyltetrahydrofolate + 1-(5'-Phosphoribosyl)-5-amino-4-imidazolecarboxamide <=> Tetrahydrofolate + 1-(5'-Phosphoribosyl)-5-formamido-4-imidazolecarboxamide (R04560, EC 2.1.2.3). Catalysed by phosphoribosylaminoimidazolecarboxamide formyltransferase / IMP cyclohydrolase: purH (MAA44156_03193).
(11) 1-(5'-Phosphoribosyl)-5-formamido-4-imidazolecarboxamide <=> IMP. IMP + H2O <=> 1-(5'-Phosphoribosyl)-5-formamido-4-imidazolecarboxamide (R01127, EC 3.5.4.10). Catalysed by phosphoribosylaminoimidazolecarboxamide formyltransferase / IMP cyclohydrolase: purH.

Reaction sequence 7
(1) alpha-D-Glucose <=> alpha-D-Glucose 6-phosphate. ATP + alpha-D-Glucose <=> ADP + alpha-D-Glucose 6-phosphate (R01786, EC 2.7.1.2). Catalysed by glucokinase: glkA (MAA44156_03952). Alternatively: Polyphosphate + alpha-D-Glucose <=> Polyphosphate + alpha-D-Glucose 6-phosphate (R02189, EC 2.7.1.63). Catalysed by polyphosphate glucokinase: ppgK (MAA44156_01918).
(2) alpha-D-Glucose 6-phosphate <=> D-Fructose 6-phosphate. Reaction R13199 (pgi), as in step 9 of reaction sequence 3.
(3) D-Fructose 6-phosphate <=> D-Fructose 1,6-bisphosphate. ATP + D-Fructose 6-phosphate <=> ADP + D-Fructose 1,6-bisphosphate (R00756, EC 2.7.1.11). Catalysed by ATP-dependent phosphofructokinase / diphosphate-dependent phosphofructokinase: pfkA (MAA44156_00843).
(4) D-Fructose 1,6-bisphosphate <=> Glycerone phosphate + D-Glyceraldehyde 3-phosphate (R01068, EC 4.1.2.13). Catalysed by fructose-bisphosphate aldolase, class I: fda (MAA44156_04624).
(5) Glycerone phosphate <=> D-Glyceraldehyde 3-phosphate. D-Glyceraldehyde 3-phosphate <=> Glycerone phosphate (R01015, EC 5.3.1.1). Catalysed by triosephosphate isomerase (TIM): tpiA (MAA44156_01119).
(6) D-Glyceraldehyde 3-phosphate <=> 3-Phospho-D-glyceroyl phosphate. D-Glyceraldehyde 3-phosphate + Orthophosphate + NAD+ <=> 3-Phospho-D-glyceroyl phosphate + NADH + H+ (R01061, EC 1.2.1.12). Catalysed by glyceraldehyde 3-phosphate dehydrogenase (phosphorylating): gapA (MAA44156_01117).
(7) 3-Phospho-D-glyceroyl phosphate <=> 3-Phospho-D-glycerate. ATP + 3-Phospho-D-glycerate <=> ADP + 3-Phospho-D-glyceroyl phosphate (R01512, EC 2.7.2.3). Catalysed by phosphoglycerate kinase: pgk (MAA44156_01118).
(8) 3-Phospho-D-glycerate <=> 2-Phospho-D-glycerate. 2-Phospho-D-glycerate <=> 3-Phospho-D-glycerate (R01518, EC 5.4.2.11). Catalysed by 2,3-bisphosphoglycerate-dependent phosphoglycerate mutase: gpmA (MAA44156_04104).
(9) 2-Phospho-D-glycerate <=> Phosphoenolpyruvate. 2-Phospho-D-glycerate <=> Phosphoenolpyruvate + H2O (R00658, EC 4.2.1.11). Catalysed by enolase 1/2/3: eno_1 (MAA44156_00748), eno_2 (MAA44156_03100).
(10) Phosphoenolpyruvate <=> Pyruvate. ATP + Pyruvate <=> ADP + Phosphoenolpyruvate (R00200, EC 2.7.1.40). Catalysed by pyruvate kinase: pyk (MAA44156_01282).

Reaction sequence 8
(1) L-Aspartate <=> 4-Phospho-L-aspartate. ATP + L-Aspartate <=> ADP + 4-Phospho-L-aspartate (R00480, EC 2.7.2.4). Catalysed by aspartate kinase: ask (MAA44156_00125).

This pathway is Metabolic pathways - Mycobacterium avium subsp. avium.
KEGG pathway mavm01100
Class: Pathway map
